A KEGG organism pathway
Organism: Bacillus sp. 1s-1 (Prokaryotes > Bacteria > Bacilli > Bacillus)
Genes are placed on KEGG's reference pathway by orthology. The organism may not use every step.
Only part of this genome's gene assignments is listed here.

## Reaction sequence 1 (genes listed for only part of it)
Step 1: Pyruvate => (R)-2-Methylmalate. Reaction R07399.
Step 2: (R)-2-Methylmalate <=> 2-Methylmaleate. (R)-2-Methylmalate <=> 2-Methylmaleate + H2O (R03896, EC 4.2.1.35). Catalysed by 3-isopropylmalate/(R)-2-methylmalate dehydratase large subunit: leuC (CJO35_14735); 3-isopropylmalate/(R)-2-methylmalate dehydratase small subunit: leuD (CJO35_14730).
Step 3: 2-Methylmaleate <=> D-erythro-3-Methylmalate. 2-Methylmaleate + H2O <=> D-erythro-3-Methylmalate (R03898, EC 4.2.1.35). Catalysed by 3-isopropylmalate/(R)-2-methylmalate dehydratase large subunit: leuC; 3-isopropylmalate/(R)-2-methylmalate dehydratase small subunit: leuD.
Step 4: D-erythro-3-Methylmalate <=> 2-Oxobutanoate. 2-Oxobutanoate + CO2 + NADH + H+ <=> D-erythro-3-Methylmalate + NAD+ (R00994, EC 1.1.1.85). Catalysed by 3-isopropylmalate dehydrogenase: leuB (CJO35_14740).

## Further reactions
- Pyruvate => (S)-2-Acetolactate. (S)-2-Acetolactate + CO2 <=> 2 Pyruvate (R00226, EC 2.2.1.6). Catalysed by acetolactate synthase I/III small subunit: ilvN (CJO35_14755).

The pathway described above: C5-Branched dibasic acid metabolism - Bacillus sp. 1s-1
KEGG pathway bacj00660
Class: Metabolism > Carbohydrate metabolism
